AGORA2 Klebsiella pneumoniae UHKPC29: Geraniol degradation
Organism: Klebsiella pneumoniae UHKPC29
3 reactions and 11 genes.
Reactions are grouped by the subsystem they have in other AGORA2 strains.

1. geranyl-diphosphate diphosphate-lyase [(3R)-linalool-forming]
   Geranyl diphosphate + H2O <-> (3R)-Linalool + Diphosphate  (cytoplasm)
   Genes: HK47_RS20570 or WP_002898432.1

2. geranial:NAD+ oxidoreductase
   H2O + NAD+ + trans-Citral <-> Geranic acid + 2 H+ + NADH  (cytoplasm)
   Genes: WP_004884666.1 or WP_002920570.1 or WP_002913227.1 or HK47_RS09450 or HK47_RS23100

3. 3-hydroxy-5-methylhex-4-enoyl-CoA:NAD+ oxidoreductase
   3-Hydroxy-5-methylhex-4-enoyl-CoA + NAD+ <-> 5-Methyl-3-oxo-4-hexenoyl-CoA + H+ + NADH  (cytoplasm)
   Genes: HK47_RS16405 or HK47_RS12865 or WP_071526697.1 or HK47_RS13655

Genes: HK47_RS20570, WP_002898432.1, WP_004884666.1, WP_002920570.1, WP_002913227.1, HK47_RS09450, HK47_RS23100, HK47_RS16405, HK47_RS12865, WP_071526697.1, HK47_RS13655